YK0001 (franciscozorrilla/melanie_screen_GEMs): Nucleotides and nucleic acids
Organism: an organism or community that the file does not name
10 reactions and 7 genes.
The model file names no subsystems; reactions are grouped by the subsystem or pathway that their identifiers have in BiGG, VMH, KEGG or MetaCyc, so a group may be only a fragment of its pathway.

1. 3  nucleotidase  3  AMP (3NUCLE1), EC 3.1.3.6
   H2O + 3'-AMP → Adenosine + Phosphate  (cytosol)
   Genes: NZ_CP059048_1_257

2. 3  nucleotidase  3  cMP (3NUCLE3), EC 3.1.3.6
   H2O + 3'-cmp → Cytidine + Phosphate  (cytosol)
   Genes: NZ_CP059048_1_257

3. Deoxycytidine kinase (ADADir), EC 2.7.1.145, 2.7.1.213, 2.7.1.74
   ATP + Deoxycytidine → ADP + DCMP + H+  (cytosol)
   Genes: NZ_CP059048_1_401

4. NAD kinase  GTP (NADK1), EC 2.7.1.23
   GTP + NAD+ → GDP + H+ + NADP+  (cytosol)
   Genes: NZ_CP059048_1_321

5. NAD kinase  dATP (NADK2), EC 2.7.1.23
   DATP + NAD+ → DADP + H+ + NADP+  (cytosol)
   Genes: NZ_CP059048_1_321

6. NAD kinase  dGTP (NADK3), EC 2.7.1.23
   DGTP + NAD+ → DGDP + H+ + NADP+  (cytosol)
   Genes: NZ_CP059048_1_321

7. NAD kinase  dCTP (NADK4), EC 2.7.1.23
   DCTP + NAD+ → DCDP + H+ + NADP+  (cytosol)
   Genes: NZ_CP059048_1_321

8. NAD kinase  dTTP (NADK5), EC 2.7.1.23
   DTTP + NAD+ → DTDP + H+ + NADP+  (cytosol)
   Genes: NZ_CP059048_1_321

9. Phosphoribosylformylglycinamidine synthase (PRFGS_1), EC 6.3.5.3
   ATP + N2-Formyl-N1-(5-phospho-D-ribosyl)glycinamide + L-Glutamine + H2O → ADP + 2-(Formamido)-N1-(5-phospho-D-ribosyl)acetamidine + L-Glutamate + 2 H+ + Phosphate  (cytosol)
   Genes: NZ_CP059048_1_1466 and NZ_CP059048_1_1467 and NZ_CP059048_1_1468

10. Phosphoribosylaminoimidazole synthetase (PRAIS_1), EC 6.3.3.1
   ATP + 2-(Formamido)-N1-(5-phospho-D-ribosyl)acetamidine → ADP + 5-amino-1-(5-phospho-D-ribosyl)imidazole + H+ + Phosphate  (cytosol)
   Genes: NZ_CP059048_1_1460